A KEGG organism pathway
Organism: Bacillus cereus ATCC 14579 (Prokaryotes > Bacteria > Bacilli > Bacillus)
Projected from a reference pathway through KEGG orthologs, so not all of it need apply to this organism.

Genes:
* BC5135: Enolase [K01689; EC 4.2.1.11]
* BC3805: Polyribonucleotide nucleotidyltransferase [K00962; EC 2.7.7.8]
* BC5129: Exoribonuclease II [K12573; EC 3.1.13.1]
* BC0259: ATP-dependent RNA helicase [K05592; EC 5.6.2.7]
* BC2408: ATP-dependent RNA helicase [K05592; EC 5.6.2.7]
* BC5451: ATP-dependent RNA helicase [K05592; EC 5.6.2.7]
* BC1485: ATP-dependent DNA helicase recQ [K03654; EC 5.6.2.4]
* BC2815: ATP-dependent DNA helicase recQ [K03654; EC 5.6.2.4]
* BC5332: Transcription termination factor rho [K03628]
* BC3778: hydrolase (HAD superfamily) [K18682; EC 3.1.-.-]
* BC1613: Zn-dependent hydrolase [K12574; EC 3.1.-.-]
* BC3796: Zn-dependent hydrolase [K12574; EC 3.1.-.-]
* BC3977: Zn-dependent hydrolase [K12574; EC 3.1.-.-]
* BC4600: 6-phosphofructokinase [K00850; EC 2.7.1.11]
* BC4312: Chaperone protein dnaK [K04043]
* BC0295: 60 kDa chaperonin GROEL [K04077; EC 5.6.1.7]
* BC1623: Hfq protein [K03666]
* BC3713: Hfq protein [K03666]
* BC3993: Polyphosphate kinase [K00937; EC 2.7.4.1]

This pathway is RNA degradation - Bacillus cereus ATCC 14579.
KEGG pathway bce03018
Class: Genetic Information Processing > Folding, sorting and degradation
